L-arginine degradation II (AST pathway) in an organism or community that the file does not name
Subsystem of output_orthofinder_from_LF82 (PaulineGHG/aucomana), a genome-scale metabolic model of an organism or community that the file does not name. It holds 5 reactions and 5 genes.

1. Arginine N-succinyltransferase (ARGININE-N-SUCCINYLTRANSFERASE-RXN)
   L-arginine + succinyl-CoA -> H+ + N2-succinyl-L-arginine + CoA  (cytosol)
   Genes: ECIAI1_1808

2. N-succinylarginine dihydrolase (SUCCARGDIHYDRO-RXN)
   2 H+ + N2-succinyl-L-arginine + 2 H2O -> 2 ammonium + N2-succinyl-L-ornithine + CO2  (cytosol)
   Genes: ECIAI1_1806

3. Succinylornithine transaminase (SUCCORNTRANSAM-RXN)
   N2-succinyl-L-ornithine + 2-oxoglutarate <-> L-glutamate + N2-succinyl-L-glutamate 5-semialdehyde  (cytosol)
   Genes: ECIAI1_1809

4. N-succinylglutamate 5-semialdehyde dehydrogenase (SUCCGLUALDDEHYD-RXN)
   N2-succinyl-L-glutamate 5-semialdehyde + NAD+ + H2O -> N2-succinylglutamate + NADH + 2 H+  (cytosol)
   Genes: ECIAI1_1807

5. Succinylglutamate desuccinylase (SUCCGLUDESUCC-RXN)
   N2-succinylglutamate + H2O -> L-glutamate + succinate  (cytosol)
   Genes: ECIAI1_1805